Lipopolysaccharide Biosynthesis / Recycling in an organism or community that the file does not name
Subsystem of iGC535_Benzene (cristalzucsd/Nitrosomonaseuropaea), a genome-scale metabolic model of an organism or community that the file does not name. It holds 4 reactions and 2 genes.
The model file names no subsystems; reactions are grouped by the subsystem or pathway that their identifiers have in BiGG, VMH, KEGG or MetaCyc, so a group may be only a fragment of its pathway.

1. 3-hydroxybenzoyl-CoA thioesterase
   3-hydroxybenzoyl-CoA + H2O → 3-Hydroxybenzoate + CoA  (cytosol)
   Genes: ALW85_RS04355

2. Core oligosaccharide lipid A transport via ABC system (periplasm)
   ATP [cytosol] + Core oligosaccharide lipid A [cytosol] + H2O [cytosol] → ADP [cytosol] + Core oligosaccharide lipid A [periplasm] + H+ [cytosol] + Phosphate [cytosol]
   Genes: ALW85_RS12795

3. Lipid (cold) A transport via ABC system (periplasm)
   ATP [cytosol] + H2O [cytosol] + Cold adapted KDO(2)-lipid (A) [cytosol] → ADP [cytosol] + H+ [cytosol] + Cold adapted KDO(2)-lipid (A) [periplasm] + Phosphate [cytosol]
   Genes: ALW85_RS12795

4. Lipid A transport via ABC system (periplasm)
   ATP [cytosol] + H2O [cytosol] + KDO(2)-lipid (A) [cytosol] → ADP [cytosol] + H+ [cytosol] + KDO(2)-lipid (A) [periplasm] + Phosphate [cytosol]
   Genes: ALW85_RS12795

Genes: ALW85_RS04355, ALW85_RS12795